GCF_001421965 (apachecolab/GEM-Generation-Pipeline): Arginine and proline metabolism
Organism: an organism or community that the file does not name
47 reactions and 32 genes.
The model file names no subsystems; reactions are grouped by the subsystem or pathway that their identifiers have in BiGG, VMH, KEGG or MetaCyc, so a group may be only a fragment of its pathway.

- N2-Acetyl-L-ornithine + H2O -> Acetate + Ornithine in the cytosol. Acetylornithine deacetylase (EC 3.5.1.14, 3.5.1.16), encoded by WP_055995690.1 or WP_055996443.1 or WP_056003189.1. Rhea 15941, 15942; KEGG R00669; MetaNetX MNXR95377.
- Carbamoyl phosphate + Ornithine <-> L-Citrulline + H+ + Phosphate in the cytosol. Ornithine carbamoyltransferase (EC 2.1.3.3), encoded by WP_056000005.1. Rhea 19513, 19514; KEGG R01398; MetaNetX MNXR102137.
- L-Aspartate + ATP + L-Citrulline -> AMP + N(omega)-(L-Arginino)succinate + H+ + Diphosphate in the cytosol. Argininosuccinate synthase (EC 6.3.4.5), encoded by WP_055998610.1. Rhea 10932, 10933; KEGG R01954; MetaNetX MNXR138060.
- N(omega)-(L-Arginino)succinate <-> L-Arginine + Fumarate in the cytosol. Argininosuccinate lyase (EC 4.3.2.1), encoded by WP_056000399.1. Rhea 24020, 24021; KEGG R01086; MetaNetX MNXR138059.
- L-Arginine <-> D-Arginine in the cytosol. Arginine racemase, no gene assigned.
- L-Arginine + Pyruvate <-> 2-Oxoarginine + L-Alanine in the cytosol. L Arginine pyruvate transaminase (EC 2.6.1.84), no gene assigned. Rhea 13833, 13834; KEGG R08197; MetaNetX MNXR96038.
- L-Arginine + Succinyl-CoA -> CoA + H+ + N2-Succinyl-L-arginine in the cytosol. Arginine succinyltransferase (EC 2.3.1.109), encoded by WP_055999491.1. Rhea 15185, 15186; KEGG R00832; MetaNetX MNXR96115.
- 2 H2O + 2 H+ + N2-Succinyl-L-arginine -> CO2 + 2 Ammonium + N2-Succinyl-L-ornithine in the cytosol. Succinylarginine dihydrolase (EC 3.5.3.23), encoded by WP_055999494.1. Rhea 19533, 19534; KEGG R04189; MetaNetX MNXR104239.
- 2-Oxoglutarate + N2-Succinyl-L-ornithine -> L-Glutamate + N2-Succinyl-L-glutamate 5-semialdehyde in the cytosol. Succinylornithine transaminase (EC 2.6.1.81), encoded by WP_056000008.1. Rhea 16953, 16954; KEGG R04217; MetaNetX MNXR104477.
- Acetyl-CoA + L-Glutamate -> N-Acetyl-L-glutamate + CoA + H+ in the cytosol. N-acetylglutamate synthase (EC 2.3.1.1), encoded by WP_055995635.1. Rhea 24292, 24293; KEGG R00259; MetaNetX MNXR95259.
- N-Acetyl-L-glutamate + ATP -> N-Acetyl-L-glutamyl 5-phosphate + ADP in the cytosol. Acetylglutamate kinase (EC 2.7.2.8), encoded by WP_055996602.1. Rhea 14629, 14630; KEGG R02649; MetaNetX MNXR95256.
- N-Acetyl-L-glutamate 5-semialdehyde + NADP+ + Phosphate <-> N-Acetyl-L-glutamyl 5-phosphate + H+ + NADPH in the cytosol. N-acetyl-g-glutamyl-phosphate reductase (EC 1.2.1.38), encoded by WP_055994971.1. Rhea 21588, 21589; KEGG R03443; MetaNetX MNXR95530.
- N2-Acetyl-L-ornithine + 2-Oxoglutarate <-> N-Acetyl-L-glutamate 5-semialdehyde + L-Glutamate in the cytosol. Acetylornithine transaminase (EC 2.6.1.11), encoded by WP_056000008.1. Rhea 18049, 18050; KEGG R02283; MetaNetX MNXR95388.
- ATP + L-Glutamate -> ADP + L-Glutamate 5-phosphate in the cytosol. Glutamate 5-kinase (EC 2.7.2.11), encoded by WP_082449723.1. Rhea 14877, 14878; KEGG R00239; MetaNetX MNXR100277.
- L-Glutamate 5-phosphate + H+ + NADPH -> L-Glutamate 5-semialdehyde + NADP+ + Phosphate in the cytosol. Glutamate-5-semialdehyde dehydrogenase (EC 1.2.1.41), encoded by WP_156361570.1. Rhea 19541, 19542; KEGG R03313; MetaNetX MNXR99896.
- L-Glutamate 5-semialdehyde -> 1-Pyrroline-5-carboxylate + H2O + H+ in the cytosol. L-glutamate 5-semialdehyde dehydratase (spontaneous), spontaneous (no gene). Rhea 28234, 28235; KEGG R03314; MetaNetX MNXR99897.
- 1-Pyrroline-5-carboxylate + 2 H2O + NAD+ -> L-Glutamate + H+ + NADH in the cytosol. 1-pyrroline-5-carboxylate dehydrogenase (EC 1.2.1.88, 1.5.1.12), encoded by WP_055995653.1. Rhea 16417, 16418; KEGG R00707; MetaNetX MNXR102301.
- 2-Oxoglutarate + Ornithine <-> L-Glutamate 5-semialdehyde + L-Glutamate in the cytosol. Ornithine transaminase (EC 2.6.1.13), encoded by WP_056000008.1. Rhea 25160, 25161; KEGG R00667; MetaNetX MNXR102220.
- 1-Pyrroline-5-carboxylate + 2 H+ + NADPH -> NADP+ + L-Proline in the cytosol. Pyrroline-5-carboxylate reductase (EC 1.5.1.2), encoded by WP_055995282.1. Rhea 14109, 14110; KEGG R01251; MetaNetX MNXR102302.
- FAD + L-Proline -> 1-Pyrroline-5-carboxylate + FADH2 + H+ in the cytosol. Proline dehydrogenase (EC 1.5.-.-, 1.5.99.8), encoded by WP_055995653.1. Rhea 26124, 26125; KEGG R10507; MetaNetX MNXR103187.
- 1-Pyrroline-5-carboxylate + 2 H+ + NADH -> NAD+ + L-Proline in the cytosol. Pyrroline-5-carboxylate reductase(nadh) (EC 1.5.1.2, 1.5.99.8), encoded by WP_055995282.1. Rhea 14105, 14106; KEGG R01248; MetaNetX MNXR102303.
- L-Proline + Ubiquinone-8 -> 1-Pyrroline-5-carboxylate + H+ + Ubiquinol-8 in the cytosol. Proline dehydrogenase (q8), encoded by WP_055995653.1.
- L-Proline <-> D-Proline + H+ in the cytosol. PROR, encoded by WP_055996473.1 or WP_056002398.1.
- H2O + NAD+ + N2-Succinyl-L-glutamate 5-semialdehyde -> 2 H+ + NADH + N2-Succinyl-L-glutamate in the cytosol. Succinylglutamic semialdehyde dehydrogenase (EC 1.2.1.71), encoded by WP_055995439.1. Rhea 10812, 10813; KEGG R05049; MetaNetX MNXR104368.
- H2O + N2-Succinyl-L-glutamate -> L-Glutamate + Succinate in the cytosol. Succinylglutamate desuccinylase (EC 3.5.1.96), no gene assigned. Rhea 15169, 15170; KEGG R00411; MetaNetX MNXR104362.
- H+ + Ornithine -> CO2 + Putrescine in the cytosol. Ornithine Decarboxylase (EC 4.1.1.17), encoded by WP_082449244.1. Rhea 22964, 22965; KEGG R00670; MetaNetX MNXR102209.
- 2-Oxoglutarate + Putrescine -> 4-Aminobutanal + L-Glutamate in the cytosol. Putrescine Transaminase (EC 2.6.1.29, 2.6.1.82), encoded by WP_055996449.1. Rhea 23816, 23817; KEGG R01155; MetaNetX MNXR103337.
- 4-Aminobutanal + H2O + NAD+ -> 4-Aminobutanoate + 2 H+ + NADH in the cytosol. Aminobutyraldehyde dehydrogenase (EC 1.2.1.-, 1.2.1.19, 1.2.1.3), encoded by WP_055997308.1. Rhea 19105, 19106; KEGG R02549; MetaNetX MNXR95191.
- S-Adenosylmethioninamine + Putrescine -> 5-Methylthioadenosine + H+ + Spermidine in the cytosol. Spermidine synthase (EC 2.5.1.16), encoded by WP_056001703.1. Rhea 12721, 12722; KEGG R01920; MetaNetX MNXR95860.
- 5-Methylthioadenosine + H2O -> 5-Methylthio-D-ribose + Adenine in the cytosol. Methylthioadenosine nucleosidase (EC 3.2.2.16, 3.2.2.9), encoded by WP_235531825.1. Rhea 13617, 13618; KEGG R01401; MetaNetX MNXR101744.
- 5-Methylthio-D-ribose + ATP -> 5-Methylthio-5-deoxy-D-ribose 1-phosphate + ADP + H+ in the cytosol. 5-methylthioribose kinase (EC 2.7.1.100), no gene assigned. Rhea 22312, 22313; KEGG R04143; MetaNetX MNXR101760.
- 5-Methylthio-5-deoxy-D-ribose 1-phosphate <-> 5-Methylthio-5-deoxy-D-ribulose 1-phosphate in the cytosol. 5-methylthioribose-1-phosphate isomerase (EC 5.3.1.23), no gene assigned. Rhea 19989, 19990; KEGG R04420; MetaNetX MNXR101759.
- ATP + Reduced glutathione + Spermidine -> ADP + Glutathionylspermidine + H+ + Phosphate in the cytosol. Glutathionylspermidine synthetase (EC 6.3.1.8, 6.3.1.9), encoded by WP_056003285.1. Rhea 21272, 21273; KEGG R01917; MetaNetX MNXR100438.
- Glutathionylspermidine + H2O -> Reduced glutathione + Spermidine in the cytosol. Glutathionylspermidine amidase (EC 3.5.1.-, 3.5.1.78), encoded by WP_056003285.1. Rhea 17173, 17174; KEGG R01918; MetaNetX MNXR100437.
- S-Adenosyl-L-methionine + H+ -> S-Adenosylmethioninamine + CO2 in the cytosol. Adenosylmethionine decarboxylase (EC 4.1.1.50), no gene assigned. Rhea 15981, 15982; KEGG R00178; MetaNetX MNXR95455.
- H2O + L-Prolinylglycine -> Glycine + L-Proline in the cytosol. Aminopeptidase (pro-gly), encoded by WP_055994389.1 or WP_055997354.1 or WP_156361641.1. Rhea 28799, 28800; MetaNetX MNXR95829.
- 2 ATP + L-Glutamine + H2O + Bicarbonate -> 2 ADP + Carbamoyl phosphate + L-Glutamate + 2 H+ + Phosphate in the cytosol. Carbamoyl-phosphate synthase (glutamine-hydrolysing) (EC 6.3.5.5), encoded by WP_056004120.1 or WP_056004123.1 or (WP_056004120.1 and WP_056004123.1). Rhea 18633, 18634; KEGG R00575; MetaNetX MNXR96485.
- L 1 Pyrroline 3 hydroxy 5 carboxylate + 2 H+ + NADH -> Trans 4 Hydroxy L proline + NAD+ in the cytosol. L hydroxyproline reductase  NAD (EC 1.5.1.12, 1.5.1.2), encoded by WP_055995282.1. KEGG R03291; MetaNetX MNXR100698.
- L 1 Pyrroline 3 hydroxy 5 carboxylate + 2 H+ + NADPH <-> Trans 4 Hydroxy L proline + NADP+ in the cytosol. L hydroxyproline reductase  NADP (EC 1.5.1.12, 1.5.1.2), encoded by WP_055995282.1. KEGG R03293; MetaNetX MNXR100699.
- L 1 Pyrroline 3 hydroxy 5 carboxylate + 2 H2O + NAD+ -> L erythro 4 Hydroxyglutamate + H+ + NADH in the cytosol. L-1-pyrroline-3-hydroxy-5-carboxylate dehydrogenase (EC 1.2.1.88, 1.5.1.12), encoded by WP_055995653.1. Rhea 31155, 31156; KEGG R04444; MetaNetX MNXR102616.
- 2-Oxoglutarate + L erythro 4 Hydroxyglutamate -> 4 Hydroxy 2 oxoglutarate + L-Glutamate in the cytosol. L erythro 4 Hydroxyglutamate2 oxoglutarate aminotransferase (EC 2.6.1.23), encoded by WP_055998924.1. MetaNetX MNXR97908.
- L 1 Pyrroline 3 hydroxy 5 carboxylate + NADH + 2 H+ -> Trans 4 Hydroxy L proline + NAD+ in the cytosol. PY5CCR, encoded by WP_055995282.1.
- L 1 Pyrroline 3 hydroxy 5 carboxylate + NADPH + 2 H+ -> Trans 4 Hydroxy L proline + NADP+ in the cytosol. PY5CCR2, encoded by WP_055995282.1.
- L 1 Pyrroline 3 hydroxy 5 carboxylate + 2 H2O + NADP+ -> L erythro 4 Hydroxyglutamate + H+ + NADPH in the cytosol. PY5CDHE, encoded by WP_055995653.1.
- H2O + NAD+ + Succinic semialdehyde -> 2 H+ + NADH + Succinate in the cytosol. Succinate-semialdehyde dehydrogenase (NAD) (EC 1.2.1.16, 1.2.1.24), encoded by WP_055997297.1. Rhea 13217, 13218; KEGG R00713; MetaNetX MNXR104540.
- H2O + NADP+ + Succinic semialdehyde -> 2 H+ + NADPH + Succinate in the cytosol. Succinate-semialdehyde dehydrogenase (NADP) (EC 1.2.1.16, 1.2.1.79), encoded by WP_055997297.1 or WP_055997308.1. Rhea 13213, 13214; KEGG R00714; MetaNetX MNXR104541.
- 2-keto-4-methylthiobutyrate + L-Glutamine + 2 H+ -> L-Glutamate + L-Methionine in the cytosol. 2-keto-4-methylthiobutyrate transamination, no gene assigned. MetaNetX MNXR105128.

Genes: WP_055997308.1, WP_055996602.1, WP_055995635.1, WP_055995690.1, WP_055996443.1, WP_056003189.1, WP_056000008.1, WP_055994971.1, WP_055994389.1, WP_055997354.1, WP_156361641.1, WP_056000399.1, WP_055998610.1, WP_055999491.1, WP_056004120.1, WP_056004123.1, WP_055998924.1, WP_156361570.1, WP_082449723.1, WP_056003285.1, WP_055995282.1, WP_235531825.1, WP_056000005.1, WP_082449244.1, WP_055995653.1, WP_055996473.1, WP_056002398.1, WP_055996449.1, WP_055999494.1, WP_055995439.1, WP_056001703.1, WP_055997297.1